iYLI647 (erik40021/Modeling_iGEM): Glycine and Serine Metabolism
Organism: an organism or community that the file does not name
20 reactions.

1. alanine glyoxylate transaminase (AGT)
   L_Alanine + Glyoxylate ⇌ Pyruvate + Glycine  (cytoplasm)

2. glycine hydroxymethyltransferase reversible (GHMT2r), EC 2.1.2.1
   5 6 7 8 Tetrahydrofolate + L_Serine ⇌ H2O + Glycine + 5 10 Methylenetetrahydrofolate  (cytoplasm)

3. Glycyl tRNA synthetase (GLYTRS), EC 6.1.1.14
   ATP + Glycine + tRNA Gly → AMP + Diphosphate + Glycyl tRNA Gly  (cytoplasm)

4. homoserine dehydrogenase NADP irreversible (HSDyi)
   H + Nicotinamide adenine dinucleotide phosphate reduced + L Aspartate 4 semialdehyde → NADP+ + L_Homoserine  (cytoplasm)

5. homoserine kinase (HSK), EC 2.7.1.39
   ATP + L_Homoserine → H + ADP + O Phospho L homoserine  (cytoplasm)

6. phosphoglycerate dehydrogenase (PGCD), EC 1.1.1.95
   NAD+ + 3 Phospho D glycerate → H + Nicotinamide adenine dinucleotide reduced + 3_Phosphohydroxypyruvate  (cytoplasm)

7. phosphoserine transaminase (PSERT), EC 2.6.1.52
   L_Glutamate + 3_Phosphohydroxypyruvate → 2_Oxoglutarate + O Phospho L serine  (cytoplasm)

8. phosphoserine phosphatase L serine (PSP_L), EC 3.1.3.3
   H2O + O Phospho L serine → Phosphate + L_Serine  (cytoplasm)

9. cystathionine beta synthase (CYSTS), EC 4.2.1.22
   L_Homocysteine + L_Serine → H2O + L_Cystathionine  (cytoplasm)

10. L serine deaminase (SERD_L), EC 4.3.1.15, 4.3.1.17, 4.3.1.19
   L_Serine → Pyruvate + Ammonium  (cytoplasm)

11. Seryl tRNA synthetase (SERTRS), EC 6.1.1.11
   ATP + L_Serine + tRNA Ser → AMP + Diphosphate + L Seryl tRNA Ser  (cytoplasm)

12. glycine hydroxymethyltransferase reversible mitochondrial (GHMT2rm), EC 2.1.2.1
   5 6 7 8 Tetrahydrofolate + L_Serine ⇌ H2O + Glycine + 5 10 Methylenetetrahydrofolate  (mitochondrion)

13. glycine cleavage complex lipoamide mitochondrial (GCC2am), EC 1.4.4.2
   H + Lipoamide + Glycine ⇌ CO2 + S_aminomethyldihydrolipoamide  (mitochondrion)

14. glycine cleavage system lipoamide irreversible mitochondrial (GCC2bim), EC 2.1.2.10
   S_aminomethyldihydrolipoamide + 5 6 7 8 Tetrahydrofolate → Dihydrolipoamide + 5 10 Methylenetetrahydrofolate + Ammonium  (mitochondrion)

15. glycine cleavage complex lipoamide mitochondrial (GCC2cm), EC 1.8.1, 1.8.1.4
   NAD+ + Dihydrolipoamide → H + Nicotinamide adenine dinucleotide reduced + Lipoamide  (mitochondrion)

16. glycine cleavage complex lipoylprotein mitochondrial (GCCam), EC 1.4.4.2
   H + Glycine + Lipoylprotein ⇌ CO2 + S_Aminomethyldihydrolipoylprotein  (mitochondrion)

17. glycine cleavage complex lipoylprotein irreversible mitochondrial (GCCbim), EC 2.1.2.10
   5 6 7 8 Tetrahydrofolate + S_Aminomethyldihydrolipoylprotein → 5 10 Methylenetetrahydrofolate + Ammonium + Dihydrolipolprotein  (mitochondrion)

18. glycine cleavage complex lipoylprotein mitochondrial (GCCcm), EC 1.8.1.4
   NAD+ + Dihydrolipolprotein ⇌ H + Nicotinamide adenine dinucleotide reduced + Lipoylprotein  (mitochondrion)

19. glycine cleavage system mitochondrial (GLYCLm), EC 1.4.4.2, 1.8.1.4, 2.1.2.10
   NAD+ + Glycine + 5 6 7 8 Tetrahydrofolate → Nicotinamide adenine dinucleotide reduced + CO2 + 5 10 Methylenetetrahydrofolate + Ammonium  (mitochondrion)

20. homoserine dehydrogenase NADH irreversible (HSDxi), EC 1.1.1.3
   H + L Aspartate 4 semialdehyde + Nicotinamide adenine dinucleotide reduced → NAD+ + L_Homoserine  (cytoplasm)